Glyoxylate and dicarboxylate metabolism in Ligilactobacillus agilis
Subsystem of Lactobacillus agilis strain UMNLA8 (Tjmoutinho/Lactobacillus), a genome-scale metabolic model of Ligilactobacillus agilis. It holds 4 reactions and 3 genes.
The model file names no subsystems; reactions are grouped by the subsystem or pathway that their identifiers have in BiGG, VMH, KEGG or MetaCyc, so a group may be only a fragment of its pathway.

reaction | equation | compartment | EC | gene rule | PMID
(R)-Glycerate:NAD+ oxidoreductase | NAD + Glycerate <-> NADH + H+ + Tartronate semialdehyde | cytosol | 1.1.1.60 | 1601_._8_._peg_._138 or 1601_._8_._peg_._138 | -
(R)-Glycerate:NADP+ oxidoreductase | NADP + Glycerate <-> NADPH + H+ + Tartronate semialdehyde | cytosol | 1.1.1.60 | 1601_._8_._peg_._138 or 1601_._8_._peg_._138 | -
glycine synthase | NAD + Glycine + Tetrahydrofolate <-> NADH + CO2 + NH3 + 5-10-Methylenetetrahydrofolate | cytosol | 1.4.4.2, 1.8.1.4, 2.1.2.10 | 1601_._8_._peg_._451 | -
hydroxypyruvate carboxy-lyase (glycolaldehyde-forming) | H+ + Hydroxypyruvate <-> CO2 + Glycolaldehyde | cytosol | 4.1.1.40 | 1601_._8_._peg_._1469 | -